# De Novo Triacylglycerol Biosynthesis TG(20:0/20:0/14:0) (SMP0158274)

Organism: Bos taurus
Category: Metabolite Pathway / Metabolic
Propagated by homology from SMP0026241

## Description
A triglyceride (TG, triacylglycerol, TAG, or triacylglyceride) is an ester derived from glycerol and three fatty acids. Triglycerides are the main constituents of body fat in humans and other animals, as well as vegetable fat. They are also present in the blood to enable the bidirectional transference of adipose fat and blood glucose from the liver, and are a major component of human skin oils. (Wikipedia) De novo biosynthesis of triglycerides is also known as the phosphatidic acid pathway, and it is mainly associated with the liver and adipose tissue. All membrane-localized enzymes are coloured dark green in the image. First, dihydroxyacetone phosphate (or glycerone phosphate) from glycolysis is used by the cytosolic enzyme glycerol-3-phosphate dehydrogenase [NAD(+)] to synthesize sn-glycerol 3-phosphate. Second, the mitochondrial outer membrane enzyme glycerol-3-phosphate acyltransferase esterifies an acyl-group to the sn-1 position of sn-glycerol 3-phosphate to form 1-acyl-sn-glycerol 3-phosphate (lysophosphatidic acid or LPA). The next three steps are localized to the endoplasmic reticulum membrane. The enzyme 1-acyl-sn-glycerol-3-phosphate acyltransferase converts LPA into phosphatidic acid (1,2-diacyl-sn-glycerol 3-phosphate) by esterifying an acyl-group to the sn-2 position of the glycerol backbone. Next, magnesium-dependent phosphatidate phosphatase catalyzes the conversion of phosphatidic acid into diacylglycerol. Last, the enzyme diacylglycerol O-acyltransferase synthesizes triacylglycerol from diacylglycerol and a fatty acyl-CoA.

## Reactions among these elements
1. Dihydroxyacetone phosphate + NADH => Glycerol 3-phosphate + NAD; enzyme: Glycerol-3-phosphate dehydrogenase [NAD(+)], cytoplasmic (GPD1)
2. Eicosanoyl-CoA + Glycerol 3-phosphate => Coenzyme A + LysoPA(20:0/0:0); enzyme: Glycerol-3-phosphate acyltransferase (GNPAT)
3. LysoPA(20:0/0:0) + Eicosanoyl-CoA => Coenzyme A + PA(20:0/20:0); enzyme: 1-Acyl-sn-glycerol-3-phosphate acyltransferase (AGPAT1)
4. PA(20:0/20:0) + Water => DG(20:0/20:0/0:0) + Phosphate; enzyme: Phosphatidate phosphatase
5. DG(20:0/20:0/0:0) + Tetradecanoyl-CoA  => TG(20:0/20:0/14:0) + Coenzyme A; enzyme: Diacylglycerol O-acyltransferase

## Proteins
Glycerol-3-phosphate dehydrogenase [NAD(+)], cytoplasmic (GPD1, Q5EA88)

## Metabolites
Coenzyme A; DG(20:0/20:0/0:0); Dihydroxyacetone phosphate; Eicosanoyl-CoA; Glycerol 3-phosphate; Hydrogen Ion; LysoPA(20:0/0:0); NAD; NADH; PA(20:0/20:0); Phosphate; Tetradecanoyl-CoA ; TG(20:0/20:0/14:0); Water

## References
PMID 16305752, PMID 16276094, PMID 11860120, PMID 19393038, PMID 11827942, PMID 12077321